Butanoate metabolism in an organism or community that the file does not name
Subsystem of SRR9205884.asm1 (Gibbons-Lab/2021_microbiome_course_data), a genome-scale metabolic model of an organism or community that the file does not name. It holds 16 reactions and 17 genes.
The model file names no subsystems; reactions are grouped by the subsystem or pathway that their identifiers have in BiGG, VMH, KEGG or MetaCyc, so a group may be only a fragment of its pathway.

1. AAAN
   Acetaldehyde + Acetyl-CoA + H+ + NADH <-> S-acetoin + CoA + NAD+  (cytosol)
   Genes: k141_62_66 and k141_62_69

2. Alcohol dehydrogenase (butanol) NADP depnedent (ALCD4y), EC 1.1.1.-, 1.1.1.1, 1.1.1.188, 1.1.1.2, 1.1.1.21
   Butanol + NADP+ -> Butanal + H+ + NADPH  (cytosol)
   Genes: k141_38_21

3. Butanol synthase (BTS), EC 1.1.1.-
   Butanal + H+ + NADH <-> 1-Butanol + NAD+  (cytosol)
   Genes: k141_18_17 or k141_38_21 or k141_41_6 or k141_53_16 or k141_65_23

4. Butanol synthase (NADPH) (BTS_nadph), EC 1.1.1.-, 1.1.1.1, 1.1.1.188, 1.1.1.2, 1.1.1.21
   Butanal + H+ + NADPH -> 1-Butanol + NADP+  (cytosol)
   Genes: k141_38_21

5. 3-HYDROXYBUTYRATE-DEHYDROGENASE-RXN (BDH), EC 1.1.1.30
   (R)-3-Hydroxybutanoate + NAD+ <-> Acetoacetate + H+ + NADH  (cytosol)
   Genes: k141_53_16 or k141_63_353

6. R R  butanediol dehydrogenase (BTDD_RR), EC 1.1.1.4
   R R 2 3 Butanediol + NAD+ <-> R Acetoin + H+ + NADH  (cytosol)
   Genes: k141_25_277 or k141_65_6

7. Acetoin dehydrogenase (ACTD), EC 1.1.1.303
   R Acetoin + NAD+ -> Diacetyl + H+ + NADH  (cytosol)
   Genes: k141_63_353 or k141_65_6

8. ACTD_1
   Diacetyl + NADH + H+ -> R Acetoin + NAD+  (cytosol)
   Genes: k141_5_26

9. Acetoin dehydrogenase (ACTDa)
   R Acetoin + NADP+ -> Diacetyl + H+ + NADPH  (cytosol)
   Genes: k141_63_353 or k141_65_6

10. SAOR
   Diacetyl + NADH + H+ -> S-acetoin + NAD+  (cytosol)
   Genes: k141_5_26

11. Butyrate kinase (BUTKr), EC 2.7.2.7
   ATP + Butyrate (n-C4:0) <-> ADP + Butanoyl phosphate  (cytosol)
   Genes: k141_45_3

12. Phosphate butyryltransferase (PBUTT), EC 2.3.1.19
   Butanoyl-CoA + Phosphate <-> Butanoyl phosphate + CoA  (cytosol)
   Genes: k141_45_4 or k141_50_21

13. HCO3 equilibration reaction (HCO3E), EC 4.2.1.1
   CO2 + H2O <-> H+ + Bicarbonate  (cytosol)
   Genes: k141_36_17 or k141_49_364 (can also be spontaneous)

14. T2ECR
   Crotonoyl-CoA + H+ + NADPH -> Butanoyl-CoA + NADP+  (cytosol)
   Genes: k141_64_28

15. BNOCA
   Butanoyl-CoA + H+ + NADPH -> Butanal + CoA + NADP+  (cytosol)
   Genes: k141_38_21

16. Butyryl-coA reductase (NADH) (BTCOARx), EC 1.2.1.10, 1.2.1.57, 1.2.1.87
   Butanoyl-CoA + H+ + NADH -> Butanal + CoA + NAD+  (cytosol)
   Genes: k141_38_21